Xylene degradation - Staphylococcus aureus subsp. aureus MSSA476 (MSSA)
KEGG pathway sas00622
Organism: Staphylococcus aureus subsp. aureus MSSA476 (MSSA) (Prokaryotes > Bacteria > Bacilli > Staphylococcus)
The steps and any description are KEGG's general ones. This genome's genes are matched to them by orthology.
Class: Metabolism > Xenobiotics biodegradation and metabolism

[Reactions]
  4-Methylcatechol => 2-Hydroxy-5-methyl-cis,cis-muconic semialdehyde. 4-Methylcatechol + Oxygen <=> 2-Hydroxy-5-methyl-cis,cis-muconic semialdehyde (R05295, EC 1.13.11.2). Catalysed by catechol 2,3-dioxygenase: SAS1128.
  2-Hydroxy-5-methyl-cis,cis-muconate <=> 2-Oxo-5-methyl-cis-muconate (R05389, EC 5.3.2.6). Catalysed by 4-oxalocrotonate tautomerase: SAS1303.
  2,3-Dihydroxytoluene => 2-Hydroxy-6-keto-2,4-heptadienoate. 2,3-Dihydroxytoluene + Oxygen <=> 2-Hydroxy-6-keto-2,4-heptadienoate (R04089, EC 1.13.11.2). Catalysed by catechol 2,3-dioxygenase: SAS1128.
